One subsystem of Path2Models BMID000000142352, a genome-scale metabolic model of Pseudomonas sp. UW4: 33 reactions and 55 genes.
The model assigns no subsystems; reactions are grouped by the KEGG pathway of their KEGG reaction, so a group may be only a fragment of its pathway. Arrows are two-way because the pipeline did not curate directions.

1. Acetyl-CoA:acetyl-CoA C-acetyltransferase, EC 2.3.1.16, 2.3.1.9
   CoA + acetoacetyl-CoA(4-) <-> 2 acetyl-CoA(4-)  (intracellular)
   Genes: PputUW4_00575 or PputUW4_01341 or PputUW4_01593 or PputUW4_01654 or PputUW4_01695 or PputUW4_01994 or PputUW4_02464 or PputUW4_03684

2. acetyl-CoA:enzyme N6-(dihydrolipoyl)lysine S-acetyltransferase, EC 2.3.1.12
   dihydrolipoylprotein + acetyl-CoA(4-) <-> CoA + [Dihydrolipoyllysine-residue acetyltransferase] S-acetyldihydrolipoyllysine  (intracellular)
   Genes: PputUW4_00394 or PputUW4_00395 or PputUW4_02965 or PputUW4_03799 or PputUW4_04151 or PputUW4_05411

3. R03270, EC 1.2.4.1
   H(+) + [Dihydrolipoyllysine-residue acetyltransferase] S-acetyldihydrolipoyllysine + Thiamine diphosphate <-> 2-Hydroxyethyl-ThPP + Enzyme N6-(lipoyl)lysine  (intracellular)
   Genes: PputUW4_00395 or PputUW4_04151 or PputUW4_00394 or PputUW4_02965 or PputUW4_03799 or PputUW4_05411

4. pyruvate:thiamin diphosphate acetaldehydetransferase (decarboxylating), EC 1.2.4.1, 2.2.1.6, 4.1.1.1
   H(+) + H(+) + pyruvate + Thiamine diphosphate <-> CO(2) + 2-Hydroxyethyl-ThPP  (intracellular)
   Genes: PputUW4_00395 or PputUW4_04151 or PputUW4_00877 or PputUW4_04355 or PputUW4_04612 or PputUW4_04613 or PputUW4_00394 or PputUW4_02965 or PputUW4_03799 or PputUW4_05411

5. ATP:oxaloacetate carboxy-lyase (transphosphorylating;phosphoenolpyruvate-forming), EC 4.1.1.49
   CO(2) + ADP + phosphoenolpyruvate <-> ATP + oxaloacetate  (intracellular)
   Genes: PputUW4_00211 or PputUW4_01057

6. Pyruvate:carbon-dioxide ligase (ADP-forming), EC 6.4.1.1
   pyruvate + ATP + bicarbonate <-> H(+) + oxaloacetate + ADP + phosphate  (intracellular)
   Genes: PputUW4_05383 or PputUW4_05384

7. phosphate:oxaloacetate carboxy-lyase (adding phosphate;phosphoenolpyruvate-forming), EC 4.1.1.31
   H(+) + oxaloacetate + phosphate <-> CO(2) + H2O + phosphoenolpyruvate  (intracellular)
   Genes: PputUW4_01057 or PputUW4_00211

8. (S)-Malate:NADP+ oxidoreductase(oxaloacetate-decarboxylating), EC 1.1.1.38, 1.1.1.39, 1.1.1.40, 4.1.1.3
   CO(2) + pyruvate + NADPH <-> NADP(+) + (S)-malate  (intracellular)
   Genes: PputUW4_00342

9. (S)-malate hydro-lyase (fumarate-forming), EC 4.2.1.2
   H2O + fumarate(2-) <-> (S)-malate  (intracellular)
   Genes: PputUW4_01343 or PputUW4_04340

10. (S)-Malate:(acceptor) oxidoreductase, EC 1.1.5.4, 1.1.99.16
   H(+) + FAD + (S)-malate <-> H(+) + FADH2 + oxaloacetate  (intracellular)
   Genes: PputUW4_02058 or PputUW4_04558

11. GTP:oxaloacetate carboxy-lyase (adding GTP;phosphoenolpyruvate-forming), EC 4.1.1.32
   H(+) + oxaloacetate + GTP <-> CO(2) + GDP(2-) + phosphoenolpyruvate  (intracellular)
   Genes: PputUW4_00211 or PputUW4_01057

12. (S)-malate:NAD+ oxidoreductase (decarboxylating), EC 1.1.1.38, 1.1.1.39, 1.1.1.40, 4.1.1.3
   NAD(+) + (S)-malate <-> NADH(2-) + CO(2) + pyruvate  (intracellular)
   Genes: PputUW4_00342

13. pyruvate:ferredoxin 2-oxidoreductase (CoA-acetylating), EC 1.2.7.-, 1.2.7.1
   H(+) + CO(2) + reduced ferredoxin + acetyl-CoA(4-) <-> CoA + oxidized ferredoxin + pyruvate  (intracellular)
   Genes: PputUW4_00394 or PputUW4_00395 or PputUW4_02965 or PputUW4_03799 or PputUW4_04151 or PputUW4_05411

14. ATP:pyruvate 2-O-phosphotransferase, EC 2.7.1.40
   pyruvate + ATP <-> H(+) + ADP + phosphoenolpyruvate  (intracellular)
   Genes: PputUW4_03823 or PputUW4_04336 or PputUW4_00935 or PputUW4_03653

15. ATP:pyruvate,water phosphotransferase, EC 2.7.9.2
   H2O + pyruvate + ATP <-> 2 H(+) + AMP + phosphoenolpyruvate + phosphate  (intracellular)
   Genes: PputUW4_03653 or PputUW4_03823 or PputUW4_04336

16. NTP:pyruvate O2-phosphotransferase, EC 2.7.1.40
   pyruvate + ribonucleoside triphosphate <-> ribonucleoside diphosphate + phosphoenolpyruvate  (intracellular)
   Genes: PputUW4_03823 or PputUW4_04336 or PputUW4_03653

17. ITP:oxaloacetate carboxy-lyase (adding ITP; phosphoenolpyruvate-forming), EC 4.1.1.32, 4.1.1.49
   H(+) + CO(2) + phosphoenolpyruvate + IDP <-> ITP(3-) + oxaloacetate  (intracellular)
   Genes: PputUW4_00211 or PputUW4_01057

18. oxaloacetate carboxy-lyase (pyruvate-forming), EC 1.1.1.38, 1.1.1.40, 4.1.1.-, 4.1.1.3
   H(+) + oxaloacetate <-> CO(2) + pyruvate  (intracellular)
   Genes: PputUW4_05383 or PputUW4_05384

19. pyruvaldehyde:NAD+ oxidoreductase, EC 1.2.1.22, 1.2.1.23, 1.2.1.8
   H2O + methylglyoxal + NAD(+) <-> 2 H(+) + NADH(2-) + pyruvate  (intracellular)
   Genes: PputUW4_03426

20. enzyme N6-(dihydrolipoyl)lysine:NAD+ oxidoreductase, EC 1.8.1.4
   H(+) + NADH(2-) + Enzyme N6-(lipoyl)lysine <-> dihydrolipoylprotein + NAD(+)  (intracellular)
   Genes: PputUW4_02965 or PputUW4_03799 or PputUW4_05411 or PputUW4_03800 or PputUW4_03801 or PputUW4_02962 or PputUW4_02963 or PputUW4_02964 or PputUW4_00394 or PputUW4_00395 or PputUW4_04151

21. acetaldehyde:NAD+ oxidoreductase (CoA-acetylating), EC 1.2.1.10
   H(+) + NADH(2-) + acetyl-CoA(4-) <-> CoA + acetaldehyde + NAD(+)  (intracellular)
   Genes: PputUW4_01661

22. (R)-Lactate:NAD+ oxidoreductase, EC 1.1.1.28
   H(+) + NADH(2-) + pyruvate <-> (R)-lactate + NAD(+)  (intracellular)
   Genes: PputUW4_04113

23. (S)-lactaldehyde:NAD+ oxidoreductase, EC 1.2.1.-, 1.2.1.21, 1.2.1.22
   H2O + (S)-lactaldehyde + NAD(+) <-> 2 H(+) + NADH(2-) + (S)-lactate  (intracellular)
   Genes: PputUW4_03426

24. Acetyl-CoA:formate C-acetyltransferase, EC 1.97.1.4, 2.3.1.54
   CoA + pyruvate <-> acetyl-CoA(4-) + formate  (intracellular)
   Genes: PputUW4_00394 or PputUW4_00395 or PputUW4_02965 or PputUW4_03799 or PputUW4_04151 or PputUW4_05411

25. acetyl-CoA:3-methyl-2-oxobutanoate C-acetyltransferase (thioester-hydrolysing, carboxymethyl-forming), EC 2.3.3.13, 4.1.3.12
   H2O + acetyl-CoA(4-) + 3-methyl-2-oxobutanoate <-> H(+) + CoA + (2S)-2-isopropylmalate(2-)  (intracellular)
   Genes: PputUW4_00946

26. acetyl-CoA:phosphate acetyltransferase, EC 2.3.1.8
   CoA + acetyl phosphate(2-) <-> acetyl-CoA(4-) + phosphate  (intracellular)
   Genes: PputUW4_00798

27. acetyl-CoA:glyoxylate C-acetyltransferase (thioester-hydrolysing, carboxymethyl-forming), EC 2.3.3.9, 4.1.3.2
   H2O + acetyl-CoA(4-) + glyoxylate <-> H(+) + CoA + (S)-malate  (intracellular)
   Genes: PputUW4_04990

28. acetyl adenylate:CoA acetyltransferase, EC 6.2.1.1
   H(+) + AMP + acetyl-CoA(4-) <-> CoA + acetyl AMP  (intracellular)
   Genes: PputUW4_02231 or PputUW4_02462 or PputUW4_04183 or PputUW4_04635

29. ATP:acetate adenylyltransferase, EC 6.2.1.1
   H(+) + acetate + ATP <-> diphosphate(3-) + acetyl AMP  (intracellular)
   Genes: PputUW4_02231 or PputUW4_02462 or PputUW4_04183 or PputUW4_04635

30. Acetyl-CoA:carbon-dioxide ligase (ADP-forming), EC 6.4.1.2
   H(+) + malonyl-CoA(5-) + ADP + phosphate <-> acetyl-CoA(4-) + ATP + bicarbonate  (intracellular)
   Genes: PputUW4_00552 or PputUW4_00553 or PputUW4_01104 or PputUW4_03441

31. Acetate:CoA ligase (ADP-forming), EC 6.2.1.13
   CoA + acetate + ATP <-> acetyl-CoA(4-) + ADP + phosphate  (intracellular)
   Genes: PputUW4_02231 or PputUW4_02462 or PputUW4_04183 or PputUW4_04635

32. (R)-S-Lactoylglutathione methylglyoxal-lyase (isomerizing), EC 4.4.1.5
   methylglyoxal + glutathione <-> (R)-S-lactoylglutathionate(1-)  (intracellular)
   Genes: PputUW4_02418

33. Succinate:ubiquinone oxidoreductase, EC 1.3.5.1
   succinate(2-) + Ubiquinone <-> Ubiquinol + fumarate(2-)  (intracellular)
   Genes: PputUW4_03802 or PputUW4_03803 or PputUW4_03804 or PputUW4_03805

Genes: PputUW4_00395, PputUW4_04151, PputUW4_00877, PputUW4_04355, PputUW4_04612, PputUW4_04613, PputUW4_00394, PputUW4_02965, PputUW4_03799, PputUW4_05411, PputUW4_03823, PputUW4_04336, PputUW4_00935, PputUW4_03653, PputUW4_03800, PputUW4_03801, PputUW4_02962, PputUW4_02963, PputUW4_02964, PputUW4_00211, PputUW4_01057, PputUW4_01343, PputUW4_04340, PputUW4_05383, PputUW4_05384, PputUW4_00575, PputUW4_01341, PputUW4_01593, PputUW4_01654, PputUW4_01695, PputUW4_01994, PputUW4_02464, PputUW4_03684, PputUW4_00946, PputUW4_01661, PputUW4_00798, PputUW4_03426, PputUW4_02418, PputUW4_04113, PputUW4_00342, PputUW4_02058, PputUW4_04558, PputUW4_04990, PputUW4_02231, PputUW4_02462, PputUW4_04183, PputUW4_04635, PputUW4_00552, PputUW4_00553, PputUW4_01104, PputUW4_03441, PputUW4_03802, PputUW4_03803, PputUW4_03804, PputUW4_03805

Subsystem: Pyruvate metabolism